Arginine and proline metabolism in Ruminococcus albus 7
Subsystem of AGORA2 Ruminococcus albus 7, a genome-scale metabolic model of Ruminococcus albus 7, version 2.01. It holds 18 reactions and 22 genes.

reaction | equation | compartment | EC | gene rule | PMID
1-Pyrroline-4-hydroxy-2-carboxylate aminohydrolase (decyclizing) | 1-Pyrroline-4-hydroxy-2-carboxylate + H2O + H+ <-> 2,5-Dioxopentanoate + Ammonium | cytosol | 3.5.4.22 | g.242552.CDS.2967 | -
5-deoxyadenosine nuclosidase | 5-Deoxyadenosine + H2O -> 5-deoxyribose + Adenine | cytosol | - | - | -
acetylglutamate kinase | N-acetyl-L-glutamate(2-) + ATP -> N-acetyl-L-gamma-glutamyl phosphate(3-) + ADP | cytosol | 2.7.2.8 | 697329.1.2836_19_1.peg or 697329.1.2843_2.peg | -
N-acetylornithine carbamoyltransferase | N(2)-acetyl-L-ornithine + Carbamoyl phosphate -> N-Acetyl-L-citrulline + phosphate | cytosol | 2.1.3.9 | 697329.5.peg.3734 | -
acetylornithine transaminase | N(2)-acetyl-L-ornithine + 2-Oxoglutarate <-> 2-acetamido-5-oxopentanoate + L-glutamate | cytosol | 2.6.1.11 | 697329.1.2834_7.peg | -
glutamate 5-kinase | ATP + L-glutamate -> ADP + L-Glutamate 5-phosphate | cytosol | 2.7.2.11 | 697329.1.3731.peg | -
Glutamate-5-semialdehyde dehydrogenase, reversible | L-Glutamate 5-phosphate + H+ + NADPH <-> L-Glutamate 5-semialdehyde + NADP+ + phosphate | cytosol | 1.2.1.41 | 697329.1.3727.peg | -
Adenosylmethionine Decarboxylase | S-Adenosyl-L-methionine + H+ <-> S-Adenosylmethioninamine + CO2 | cytosol | 4.1.1.50 | g.242552.CDS.2509 | -
arginine decarboxylase | L-arginine + H+ -> agmatinium(2+) + CO2 | cytosol | 4.1.1.19 | g.242552.CDS.2990 or g.242552.CDS.1084 | -
agmatinase | agmatinium(2+) + H2O -> Putrescine + Urea | cytosol | 3.5.3.11 | g.242552.CDS.2768 | -
urease | H2O + 2 H+ + Urea -> CO2 + 2 Ammonium | cytosol | 3.5.1.5 | unknown gene and g.242552.CDS.2668 and unknown gene | -
L-Erythro-4-Hydroxyglutamate:2-Oxoglutarate Aminotransferase | 2-Oxoglutarate + erythro-4-hydroxy-L-glutamate(1-) -> 4-hydroxy-2-oxoglutarate(2-) + L-glutamate | cytosol | 2.6.1.1 | g.242552.CDS.1156 or g.242552.CDS.2888 or g.242552.CDS.3980 | -
2-dehydro-3-deoxy-phosphogluconate aldolase | 4-hydroxy-2-oxoglutarate(2-) <-> glyoxylate + Pyruvate | cytosol | 4.1.2.14 | ((g.242552.CDS.523 or g.242552.CDS.992) and (g.242552.CDS.992 or g.242552.CDS.523)) or (g.242552.CDS.523 or g.242552.CDS.992) | -
gamma-glutamyl-gamma aminobutyric acid dehydrogenase | gamma-glutamyl-gamma-butyraldehyde + H2O + NADP+ <-> gamma-glutamyl-gamma aminobutyric acid + 2 H+ + NADPH | cytosol | 1.2.1.- | g.242552.CDS.324 | -
Gamma-glutamyl-gamma aminobutyric acid dehydrogenase, NAD | gamma-glutamyl-gamma-butyraldehyde + H2O + NAD+ <-> gamma-glutamyl-gamma aminobutyric acid + 2 H+ + NADH | cytosol | 1.2.1.- | g.242552.CDS.324 | -
methylthioadenosine nucleosidase | 5-Methylthioadenosine + H2O -> 5-Methylthio-D-ribose + Adenine | cytosol | 3.2.2.16 | (g.242552.CDS.626 or g.242552.CDS.2863) and (g.242552.CDS.2863 or g.242552.CDS.626) | -
L-ProlineNADP+ 5-oxidoreductase | NADP+ + L-proline <-> 1-Pyrroline-5-carboxylate + 2 H+ + NADPH | cytosol | 1.5.1.2 | 697329.5.peg.1556 | -
L-ProlineNAD+ 5-Oxidoreductase | NAD+ + L-proline -> 1-Pyrroline-5-carboxylate + 2 H+ + NADH | cytosol | 1.5.1.2, 1.5.99.8 | g.242552.CDS.431 | -

Genes: g.242552.CDS.2967, 697329.1.2836_19_1.peg, 697329.1.2843_2.peg, 697329.5.peg.3734, 697329.1.2834_7.peg, g.242552.CDS.2509, g.242552.CDS.2768, g.242552.CDS.2990, g.242552.CDS.1084, g.242552.CDS.523, g.242552.CDS.992, g.242552.CDS.1156, g.242552.CDS.2888, g.242552.CDS.3980, 697329.1.3727.peg, g.242552.CDS.324, 697329.1.3731.peg, g.242552.CDS.626, g.242552.CDS.2863, 697329.5.peg.1556, g.242552.CDS.431, g.242552.CDS.2668